SRR9219868.asm1 (Gibbons-Lab/2021_microbiome_course_data): 4 hydroxyphenylacetate catabolism
Organism: an organism or community that the file does not name
9 reactions and 6 genes.
The model file names no subsystems; reactions are grouped by the subsystem or pathway that their identifiers have in BiGG, VMH, KEGG or MetaCyc, so a group may be only a fragment of its pathway.

reaction | equation | compartment | EC | gene rule | PMID
4HOXPACMON: 4 hydroxyphenylacetate 3 monooxygenase nadh | 4 Hydroxyphenylacetic acid C8H8O3 + H+ + NADH + O2 => 3-4-Dihydroxyphenylacetate + H2O + NAD+ | cytosol | 1.14.14.9 | k141_213_128 | -
34DHPACDO: 3 4 dihydroxyphenylacetate 2 3 dioxygenase | 3-4-Dihydroxyphenylacetate + O2 => 2-Hydroxy-5-carboxymethylmuconate-Semialdehyde + H+ | cytosol | 1.13.11.15 | - | -
CMCMSAD: 4 carboxy 2 hydroxymuconate 6 semialdehyde dehydrogenase | 2-Hydroxy-5-carboxymethylmuconate-Semialdehyde + H2O + NAD+ => 5-Carboxymethyl-2-hydroxymuconate + 2 H+ + NADH | cytosol | 1.1.1.312, 1.2.1.60 | k141_60_4 or k141_86_54 | -
CMHMI: 5 carboxymethyl 2 hydroxymuconate delta isomerase | 5-Carboxymethyl-2-hydroxymuconate => 5-Carboxy-2-oxohept-3-enedioate | cytosol | 5.3.3.10 | - | -
OPTCCL: 5 carboxy 2 oxohept 3 enedioate decarboxylation | 5-Carboxy-2-oxohept-3-enedioate + H+ => 2-Hydroxyhepta-2-4-dienedioate + CO2 | cytosol | - | k141_21_11 | -
2HH24DDH: 2hh24dd hydratase | 2-Hydroxyhepta-2-4-dienedioate + H2O => 4-Hydroxy-2-ketopimelate | cytosol | - | k141_149_9 | -
4H2KPILY: 4h2kpi Lyase | 4-Hydroxy-2-ketopimelate => Pyruvate + Succinic semialdehyde | cytosol | 4.1.2.52 | k141_105_60 | -
HPA3MO: 4 hydroxyphenylacetate 3 monooxygenase nadh | 4-Hydroxyphenylacetate + H+ + NADH + O2 => 3-4-Dihydroxyphenylacetate + H2O + NAD+ | cytosol | 1.14.14.9 | k141_213_128 | -
DHPDO: 3 4 dihydroxyphenylacetate 2 3 dioxygenase | 3-4-Dihydroxyphenylacetate + O2 => 2-Hydroxy-5-carboxymethylmuconate-Semialdehyde + H+ | cytosol | 1.13.11.15 | - | -

Genes: k141_149_9, k141_105_60, k141_213_128, k141_60_4, k141_86_54, k141_21_11